One subsystem of EMBL GEMs Helicobacter bilis AAQJH, a genome-scale metabolic model of Helicobacter bilis AAQJH: 3 reactions and 1 gene.
The model file names no subsystems; reactions are grouped by the subsystem or pathway that their identifiers have in BiGG, VMH, KEGG or MetaCyc, so a group may be only a fragment of its pathway.

1. Fatty acid  CoA ligase  hexadecanoate, EC 6.2.1.3
   ATP + CoA + Hexadecanoate (n-C16:0) -> AMP + Palmitoyl-CoA (n-C16:0CoA) + Diphosphate  (cytosol)
   Genes: WP_077388727.1

2. Fatty acid  CoA ligase  hexadecenoate
   ATP + CoA + Hexadecenoate (n-C16:1) -> AMP + Hexadecenoyl-CoA (n-C16:1CoA) + Diphosphate  (cytosol)
   Genes: WP_077388727.1

3. Fatty acid  CoA ligase  octadecenoate
   ATP + CoA + Octadecenoate (n-C18:1) -> AMP + Octadecenoyl-CoA (n-C18:1CoA) + Diphosphate  (cytosol)
   Genes: WP_077388727.1

Subsystem: Fatty acid activation